One subsystem of EMBL GEMs Staphylococcus equorum KS1039, a genome-scale metabolic model of Staphylococcus equorum KS1039: 48 reactions and 29 genes.
The model file names no subsystems; reactions are grouped by the subsystem or pathway that their identifiers have in BiGG, VMH, KEGG or MetaCyc, so a group may be only a fragment of its pathway.

- (R)-3-Hydroxytetradecanoyl-[acyl-carrier protein] => H2O + Trans-Tetradec-2-enoyl-[acyl-carrier protein] in the cytosol. 3-hydroxyacyl-[acyl-carrier-protein] dehydratase (n-C14:0) (EC 4.2.1.59), no gene assigned.
- H+ + Nicotinamide adenine dinucleotide - reduced + Trans-Tetradec-2-enoyl-[acyl-carrier protein] => Myristoyl-ACP (n-C14:0ACP) + Nicotinamide adenine dinucleotide in the cytosol. Enoyl-[acyl-carrier-protein] reductase (NADH) (n-C14:0) (EC 2.3.1.-), encoded by WP_056935299.1.
- H+ + Malonyl-[acyl-carrier protein] + Myristoyl-ACP (n-C14:0ACP) => 3-Oxohexadecanoyl-[acyl-carrier protein] + Acyl carrier protein + CO2 in the cytosol. 3-oxoacyl-[acyl-carrier-protein] synthase (n-C16:0) (EC 2.3.1.86), no gene assigned.
- 3-Oxohexadecanoyl-[acyl-carrier protein] + H+ + Nicotinamide adenine dinucleotide phosphate - reduced <=> R-3-hydroxypalmitoyl-[acyl-carrier protein] + Nicotinamide adenine dinucleotide phosphate in the cytosol. 3-oxoacyl-[acyl-carrier-protein] reductase (n-C16:0) (EC 2.3.1.86), encoded by WP_056935088.1 or WP_056935149.1 or I6I25_RS11010 [WP_056935164_1] or WP_056935559.1.
- R-3-hydroxypalmitoyl-[acyl-carrier protein] => H2O + Trans-Hexadec-2-enoyl-[acyl-carrier protein] in the cytosol. 3-hydroxyacyl-[acyl-carrier-protein] dehydratase (n-C16:0) (EC 4.2.1.59), no gene assigned.
- H+ + Nicotinamide adenine dinucleotide - reduced + Trans-Hexadec-2-enoyl-[acyl-carrier protein] => Nicotinamide adenine dinucleotide + Palmitoyl-ACP (n-C16:0ACP) in the cytosol. Enoyl-[acyl-carrier-protein] reductase (NADH) (n-C16:0) (EC 1.3.1.9), encoded by WP_056935299.1.
- Acyl carrier protein + ATP + Octadecanoate (n-C18:0) => AMP + Octadecanoyl-ACP (n-C18:0ACP) + Diphosphate in the cytosol. Acyl-[acyl-carrier-protein] synthetase  (n-C18:0) (EC 6.2.1.20), no gene assigned.
- Acyl carrier protein + ATP + Dodecanoate (n-C12:0) => AMP + Dodecanoyl-ACP (n-C12:0ACP) + Diphosphate in the cytosol. Acyl-[acyl-carrier-protein] synthetase  (n-C12:0) (EC 6.2.1.), no gene assigned.
- Acyl carrier protein + ATP + Decanoate (n-C10:0) => AMP + Decanoyl-ACP (n-C10:0ACP) + Diphosphate in the cytosol. Acyl-[acyl-carrier-protein] synthetase  (n-C10:0) (EC 6.2.1.20), no gene assigned.
- Decanoyl-ACP (n-C10:0ACP) + H+ + Malonyl-[acyl-carrier protein] => 3-Oxododecanoyl-[acyl-carrier protein] + Acyl carrier protein + CO2 in the cytosol. 3-oxoacyl-[acyl-carrier-protein] synthase (n-C12:0) (EC 2.3.1.86), no gene assigned.
- 3-Oxododecanoyl-[acyl-carrier protein] + H+ + Nicotinamide adenine dinucleotide phosphate - reduced <=> (R)-3-Hydroxydodecanoyl-[acyl-carrier protein] + Nicotinamide adenine dinucleotide phosphate in the cytosol. 3-oxoacyl-[acyl-carrier-protein] reductase (n-C12:0) (EC 2.3.1.86), encoded by WP_056935088.1 or WP_056935149.1 or I6I25_RS11010 [WP_056935164_1] or WP_056935559.1.
- (R)-3-Hydroxydodecanoyl-[acyl-carrier protein] => H2O + Trans-Dodec-2-enoyl-[acyl-carrier protein] in the cytosol. 3-hydroxyacyl-[acyl-carrier-protein] dehydratase (n-C12:0) (EC 4.2.1.59), no gene assigned.
- H+ + Nicotinamide adenine dinucleotide - reduced + Trans-Dodec-2-enoyl-[acyl-carrier protein] => Dodecanoyl-ACP (n-C12:0ACP) + Nicotinamide adenine dinucleotide in the cytosol. Enoyl-[acyl-carrier-protein] reductase (NADH) (n-C12:0) (EC 2.3.1.-), encoded by WP_056935299.1.
- 2 D-Alanine + ATP <=> ADP + D-Alanyl-D-alanine + H+ + Phosphate in the cytosol. D-alanine-D-alanine ligase (reversible) (EC 6.3.2.4), encoded by I6I25_RS02870 [WP_002507100_1].
- D-Alanyl-D-alanine + ATP + UDP-N-acetylmuramoyl-L-alanyl-D-gamma-glutamyl-meso-2,6-diaminopimelate => ADP + H+ + Phosphate + UDP-N-acetylmuramoyl-L-alanyl-D-glutamyl-meso-2,6-diaminopimeloyl-D-alanyl-D-alanine in the cytosol. UDP-N-acetylmuramoyl-L-alanyl-D-glutamyl-meso-2,6-diaminopimeloyl-D-alanyl-D-alanine synthetase (EC 6.3.2.10), encoded by WP_056935789.1.
- Undecaprenyl phosphate + UDP-N-acetylmuramoyl-L-alanyl-D-glutamyl-meso-2,6-diaminopimeloyl-D-alanyl-D-alanine => Undecaprenyl-diphospho-N-acetylmuramoyl-L-alanyl-D-glutamyl-meso-2,6-diaminopimeloyl-D-alanyl-D-alanine + UMP in the cytosol. Phospho-N-acetylmuramoyl-pentapeptide-transferase (meso-2,6-diaminopimelate) (EC 2.7.8.13), encoded by mraY [WP_021338691_1].
- UDP-N-acetyl-D-glucosamine + Undecaprenyl-diphospho-N-acetylmuramoyl-L-alanyl-D-glutamyl-meso-2,6-diaminopimeloyl-D-alanyl-D-alanine => H+ + Undecaprenyl-diphospho-N-acetylmuramoyl-(N-acetylglucosamine)-L-ala-D-glu-meso-2,6-diaminopimeloyl-D-ala-D-ala + UDP in the cytosol. UDP-N-acetylglucosamine-N-acetylmuramyl-(pentapeptide)pyrophosphoryl-undecaprenol N-acetylglucosamine transferase (EC 2.4.1.227), encoded by WP_056935641.1.
- Decanoyl-CoA (n-C10:0CoA) + H2O => Coenzyme A + Decanoate (n-C10:0) + H+ in the cytosol. Fatty-acid-CoA thioesterase (decanoate) (EC 3.1.2.2), no gene assigned.
- H2O + Tetradecanoyl-CoA (n-C14:0CoA) => Coenzyme A + H+ + Tetradecanoate (n-C14:0) in the cytosol. Fatty-acid-CoA thioesterase (tetradecanoate) (EC 3.1.2.2), encoded by I6I25_RS03435 [WP_002511389_1].
- H2O + Palmitoyl-CoA (n-C16:0CoA) => Coenzyme A + H+ + Hexadecanoate (n-C16:0) in the cytosol. Fatty-acid-CoA thioesterase (hexadecanoate) (EC 3.1.2.22), encoded by I6I25_RS03435 [WP_002511389_1].
- H2O + Octadecenoyl-CoA (n-C18:1CoA) => Coenzyme A + H+ + Octadecenoate (n-C18:1) in the cytosol. Fatty-acid-CoA thioesterase (octadecenoate), no gene assigned.
- ATP [cytosol] + Coenzyme A [cytosol] + H+ [periplasm] + Tetradecenoate (n-C14:1) [periplasm] => AMP [cytosol] + H+ [cytosol] + Diphosphate [cytosol] + Tetradecenoyl-CoA (n-C14:1CoA) [cytosol]. Fatty-acid-CoA ligase (tetradecenoate transport via vectoral Co-A coupling), no gene assigned.
- ATP [cytosol] + Coenzyme A [cytosol] + H+ [periplasm] + Hexadecenoate (n-C16:1) [periplasm] => AMP [cytosol] + H+ [cytosol] + Hexadecenoyl-CoA (n-C16:1CoA) [cytosol] + Diphosphate [cytosol]. Fatty-acid-CoA ligase (hexadecenoate transport via vectoral Co-A coupling), no gene assigned.
- H2O + Hexadecenoyl-CoA (n-C16:1CoA) => Coenzyme A + H+ + Hexadecenoate (n-C16:1) in the cytosol. Fatty-acid-CoA thioesterase (hexadecenoate), encoded by I6I25_RS03435 [WP_002511389_1].
- Acetyl-CoA + D-Glucosamine 1-phosphate => N-Acetyl-D-glucosamine 1-phosphate + Coenzyme A + H+ in the cytosol. Glucosamine-1-phosphate N-acetyltransferase (EC 2.3.1.157), encoded by WP_056935233.1.
- N-Acetyl-D-glucosamine 1-phosphate + H+ + UTP => Diphosphate + UDP-N-acetyl-D-glucosamine in the cytosol. UDP-N-acetylglucosamine diphosphorylase (EC 2.7.7.23), encoded by WP_002507011.1 or WP_056935233.1.
- Phosphoenolpyruvate + UDP-N-acetyl-D-glucosamine => Phosphate + UDP-N-acetyl-3-O-(1-carboxyvinyl)-D-glucosamine in the cytosol. UDP-N-acetylglucosamine 1-carboxyvinyltransferase (EC 2.5.1.7), encoded by WP_002507084.1 or WP_002511427.1.
- H+ + Nicotinamide adenine dinucleotide phosphate - reduced + UDP-N-acetyl-3-O-(1-carboxyvinyl)-D-glucosamine => Nicotinamide adenine dinucleotide phosphate + UDP-N-acetylmuramate in the cytosol. UDP-N-acetylenolpyruvoylglucosamine reductase (EC 1.3.1.98), encoded by WP_002512099.1.
- L-Alanine + ATP + UDP-N-acetylmuramate => ADP + H+ + Phosphate + UDP-N-acetylmuramoyl-L-alanine in the cytosol. UDP-N-acetylmuramoyl-L-alanine synthetase (EC 6.3.2.8), encoded by WP_002507317.1.
- ATP + D-Glutamate + UDP-N-acetylmuramoyl-L-alanine => ADP + H+ + Phosphate + UDP-N-acetylmuramoyl-L-alanyl-D-glutamate in the cytosol. UDP-N-acetylmuramoyl-L-alanyl-D-glutamate synthetase (EC 6.3.2.9), encoded by murD [WP_002507936_1].
- Meso-2,6-Diaminoheptanedioate + ATP + UDP-N-acetylmuramoyl-L-alanyl-D-glutamate => ADP + H+ + Phosphate + UDP-N-acetylmuramoyl-L-alanyl-D-gamma-glutamyl-meso-2,6-diaminopimelate in the cytosol. UDP-N-acetylmuramoyl-L-alanyl-D-glutamyl-meso-2,6-diaminopimelate synthetase (EC 6.3.2.13), encoded by WP_002507199.1 or WP_056935206.1 or WP_056936205.1.
- D-Glucose 1-phosphate + H+ + UTP => Diphosphate + UDPglucose in the cytosol. UTP-glucose-1-phosphate uridylyltransferase (irreversible) (EC 2.7.7.9), encoded by galU [WP_002508334_1] or WP_056936166.1.
- H2O + 2 Nicotinamide adenine dinucleotide + UDPglucose => 3 H+ + 2 Nicotinamide adenine dinucleotide - reduced + UDP-D-glucuronate in the cytosol. UDPglucose 6-dehydrogenase (EC 1.1.1.22), no gene assigned.
- D-Fructose 6-phosphate + L-Glutamine => D-Glucosamine 6-phosphate + L-Glutamate in the cytosol. Glutamine-fructose-6-phosphate transaminase (EC 2.6.1.16), encoded by WP_056935807.1.
- D-Glucosamine 1-phosphate <=> D-Glucosamine 6-phosphate in the cytosol. Phosphoglucosamine mutase (EC 5.4.2.10), encoded by WP_002507020.1.
- D-Glutamate <=> L-Glutamate in the cytosol. Glutamate racemase (EC 5.1.1.3), encoded by racE [WP_002507956_1].
- H2O + Two linked disacharide pentapeptide and tripeptide murein units (uncrosslinked, middle of chain) => D-Alanine + Two linked disacharide tetrapeptide and tripeptide murein units (uncrosslinked, middle of chain) in the extracellular space. Murein D,D-carboxypeptidase (murein5p3p) (periplasm) (EC 3.4.16.4), encoded by WP_002508387.1.
- H2O + 1D-myo-Inositol 1-phosphate => Myo-Inositol + Phosphate in the cytosol. Myo-inositol 1-phosphatase (EC 3.1.3.25), encoded by WP_002506900.1 or WP_056935467.1.
- 2 Undecaprenyl-diphospho-N-acetylmuramoyl-(N-acetylglucosamine)-L-ala-D-glu-meso-2,6-diaminopimeloyl-D-ala-D-ala => 2 H+ + Two linked disacharide pentapeptide murein units (uncrosslinked, middle of chain) + 2 Undecaprenyl diphosphate in the extracellular space. Murein polymerizing transglycosylase, encoded by WP_056935650.1.
- Two linked disacharide pentapeptide murein units (uncrosslinked, middle of chain) => D-Alanine + Two disacharide linked murein units, pentapeptide crosslinked tetrapeptide (A2pm->D-ala) (middle of chain) in the extracellular space. Murein crosslinking transpeptidase 1A:(A2pm->D-ala) (periplasm), encoded by WP_056935650.1.
- H2O + Two disacharide linked murein units, pentapeptide crosslinked tetrapeptide (A2pm->D-ala) (middle of chain) => D-Alanine + Two disacharide linked murein units, tetrapeptide corsslinked tetrapeptide (A2pm->D-ala) (middle of chain) in the extracellular space. Murein D,D-carboxypeptidase (murein5px4p) (periplasm) (EC 3.4.16.4), encoded by WP_002508387.1.
- Two linked disacharide pentapeptide murein units (uncrosslinked, middle of chain) => D-Alanyl-D-alanine + Two disacharide linked murein units, pentapeptide corsslinked tripeptide (A2pm->A2pm) (middle of chain) in the extracellular space. Murein crosslinking transpeptidase 1B:(A2pm->A2pm) (periplasm), encoded by WP_056935650.1.
- H2O + Two linked disacharide pentapeptide murein units (uncrosslinked, middle of chain) => D-Alanine + Two linked disacharide pentapeptide and tetrapeptide murein units (uncrosslinked, middle of chain) in the extracellular space. Murein D,D-carboxypeptidase (murein5p5p) (periplasm) (EC 3.4.16.4), encoded by WP_002508387.1.
- H2O + Two linked disacharide pentapeptide and tetrapeptide murein units (uncrosslinked, middle of chain) => D-Alanine + Two linked disacharide tetrapeptide murein units (uncrosslinked, middle of chain) in the extracellular space. Murein D,D-carboxypeptidase (murein5p4p) (periplasm) (EC 3.4.16.4), encoded by WP_002508387.1.
- Two linked disacharide pentapeptide murein units (uncrosslinked, middle of chain) + Undecaprenyl-diphospho-N-acetylmuramoyl-(N-acetylglucosamine)-L-ala-D-glu-meso-2,6-diaminopimeloyl-D-ala-D-ala => H+ + Three linked disacharide pentapeptide murein units (uncrosslinked, middle of chain) + Undecaprenyl diphosphate in the extracellular space. Murein polymerizing transglycosylase 2 (three linked units), encoded by WP_056935650.1.
- Three linked disacharide pentapeptide murein units (uncrosslinked, middle of chain) => 2 D-Alanine + Three disacharide linked murein units (pentapeptide crosslinked tetrapeptide (A2pm->D-ala) tetrapeptide corsslinked tetrapeptide (A2pm->D-ala)) (middle of chain) in the extracellular space. Murein crosslinking transpeptidase 1A:(A2pm->D-ala) (periplasm), encoded by WP_056935650.1.
- H2O + Three disacharide linked murein units (pentapeptide crosslinked tetrapeptide (A2pm->D-ala) tetrapeptide corsslinked tetrapeptide (A2pm->D-ala)) (middle of chain) => D-Alanine + Three disacharide linked murein units (tetrapeptide crosslinked tetrapeptide (A2pm->D-ala) & tetrapeptide corsslinked tetrapeptide (A2pm->D-ala)) (middle of chain) in the extracellular space. Murein D,D-carboxypeptidase (murein5px4px4p) (periplasm) (EC 3.4.16.4), encoded by WP_002508387.1.
- H2O + Undecaprenyl diphosphate => H+ + Phosphate + Undecaprenyl phosphate in the cytosol. Undecaprenyl-diphosphatase, no gene assigned.

Genes: WP_056935088.1, WP_056935149.1, I6I25_RS11010, WP_056935559.1, I6I25_RS02870, WP_056935299.1, I6I25_RS03435, WP_056935233.1, galU, WP_056936166.1, WP_056935807.1, racE, WP_056935650.1, WP_002508387.1, WP_002506900.1, WP_056935467.1, mraY, WP_002507020.1, WP_002507199.1, WP_056935206.1, WP_056936205.1, WP_002507084.1, WP_002511427.1, WP_002507011.1, WP_056935641.1, murD, WP_002507317.1, WP_002512099.1, WP_056935789.1

Subsystem: Cell Envelope Biosynthesis